Nicotinate and nicotinamide metabolism in Candidatus Gastranaerophilales sp3 (metagenomic species pangenome msp_0897)
Subsystem of Gut microbiome atlas model msp_0897, a genome-scale metabolic model of Candidatus Gastranaerophilales sp3 (metagenomic species pangenome msp_0897). It holds 13 reactions.
The model file names no subsystems; reactions are grouped by the subsystem or pathway that their identifiers have in BiGG, VMH, KEGG or MetaCyc, so a group may be only a fragment of its pathway.

reaction | equation | compartment | EC | gene rule | PMID
ATP:NAD+ 2'-phosphotransferase | ATP + NAD -> NADP + ADP | cytosol | 2.7.1.23 | - | -
ATP:nicotinamide-nucleotide adenylyltransferase | ATP + Nicotinamide ribonucleotide <-> NAD + PPi | cytosol | 2.7.7.1, 2.7.7.18 | - | -
L-aspartate oxidase | O2 + L-Aspartate -> H2O2 + H+ + Iminoaspartate | cytosol | 1.4.3.16 | - | -
quinolinate synthase | Glycerone-phosphate + Iminoaspartate -> 2 H2O + Phosphate + H+ + Quinolinate | cytosol | 2.5.1.72 | - | -
Nicotinate-nucleotide:pyrophosphate phosphoribosyltransferase | CO2 + PPi + Nicotinate ribonucleotide <-> 2 H+ + PRPP + Quinolinate | cytosol | 2.4.2.19 | - | -
Nicotinamide-D-ribonucleotide amidohydrolase | H2O + Nicotinamide ribonucleotide -> NH3 + Nicotinate ribonucleotide | cytosol | 3.5.1.42 | - | -
ATP:nicotinamide-nucleotide adenylyltransferase | ATP + Nicotinate ribonucleotide <-> PPi + Deamido-NAD | cytosol | 2.7.7.1, 2.7.7.18 | - | -
Deamino-NAD+:ammonia ligase (AMP-forming) | ATP + NH3 + Deamido-NAD -> NAD + PPi + AMP | cytosol | 6.3.1.5 | - | -
Deamido-NAD+:L-glutamine amido-ligase (AMP-forming) | H2O + ATP + L-Glutamine + Deamido-NAD -> NAD + PPi + AMP + L-Glutamate | cytosol | 6.3.5.1 | - | -
Nicotinate D-ribonucleotide phosphohydrolase | H2O + Nicotinate ribonucleotide -> Phosphate + H+ + Nicotinate D-ribonucleoside | cytosol | 3.1.3.5 | - | -
Nicotinate D-ribonucleoside:orthophosphate ribosyltransferase | Phosphate + Nicotinate D-ribonucleoside <-> Niacin + Ribose 1-phosphate | cytosol | 2.4.2.1 | - | -
N-Ribosylnicotinamide:orthophosphate ribosyltransferase | Phosphate + N-Ribosylnicotinamide <-> Nicotinamide + Ribose 1-phosphate | cytosol | 2.4.2.1 | - | -
Nicotinamide ribonucleotide phosphohydrolase | H2O + Nicotinamide ribonucleotide -> Phosphate + H+ + N-Ribosylnicotinamide | cytosol | 3.1.3.5 | - | -